Retinol metabolism in Granulibacter bethesdensis (strain ATCC BAA-1260 / CGDNIH1)
Subsystem of Path2Models BMID000000140304, a genome-scale metabolic model of Granulibacter bethesdensis (strain ATCC BAA-1260 / CGDNIH1). It holds 1 reaction and 3 genes.
The model assigns no subsystems; reactions are grouped by the KEGG pathway of their KEGG reaction, so a group may be only a fragment of its pathway. Arrows are two-way because the pipeline did not curate directions.

reaction | equation | compartment | EC | gene rule | PMID
retinyl-palmitate palmitohydrolase | H2O + all-trans-retinyl palmitate <=> H(+) + palmitate + all-trans-retinol | intracellular | 3.1.1.-, 3.1.1.1, 3.1.1.13, 3.1.1.21, 3.1.1.3, 3.1.1.64 | MetaCyc_GHON_725_MONOMER or MetaCyc_GHON_1188_MONOMER or MetaCyc_GHON_1197_MONOMER | -

Genes: MetaCyc_GHON_725_MONOMER, MetaCyc_GHON_1188_MONOMER, MetaCyc_GHON_1197_MONOMER